AGORA2 Streptococcus pneumoniae SP11 BS70: Glycine, serine, alanine, and threonine metabolism
Organism: Streptococcus pneumoniae SP11 BS70
12 reactions and 10 genes.

1. aspartate kinase, irreversible
   L-aspartate + ATP → 4-Phospho-L-aspartate + ADP  (cytosol)
   Genes: 406559.5.393.peg

2. aspartate-semialdehyde dehydrogenase, EC 1.2.1.11
   L-Aspartate 4-semialdehyde + NADP+ + phosphate ⇌ 4-Phospho-L-aspartate + H+ + NADPH  (cytosol)
   Genes: 406559.5.2073_2.peg

3. Choline sulfate sulfohydrolase, EC 3.1.6.6
   Choline sulfate + H2O → Choline + H+ + sulfate  (cytosol)
   Genes: CGSSP11BS70_RS18260

4. homoserine dehydrogenase (NADH), EC 1.1.1.3
   L-homoserine + NAD+ ⇌ L-Aspartate 4-semialdehyde + H+ + NADH  (cytosol)
   Genes: 406559.5.1024.peg

5. homoserine dehydrogenase (NADPH), EC 1.1.1.3
   L-homoserine + NADP+ ⇌ L-Aspartate 4-semialdehyde + H+ + NADPH  (cytosol)
   Genes: 406559.5.1024.peg

6. homoserine kinase, EC 2.7.1.39
   ATP + L-homoserine → ADP + H+ + O-phosphonato-L-homoserine(2-)  (cytosol)
   Genes: 406559.5.1025_6.peg

7. Threonine Synthase, EC 4.2.3.1
   H2O + O-phosphonato-L-homoserine(2-) → phosphate + L-threonine  (cytosol)
   Genes: 406559.5.2071.peg

8. L-Threonine Deaminase, EC 4.3.1.19
   L-threonine → 2-Oxobutanoate + Ammonium  (cytosol)
   Genes: 406559.5.427_1.peg

9. 3-Phospho-D-glycerateNAD+ 2-oxidoreductase, EC 1.1.1.95
   3-Phospho-D-glycerate + NAD+ ⇌ 3-phosphonatooxypyruvate(3-) + H+ + NADH  (cytosol)

10. Phosphoserine Transaminase, EC 2.6.1.52
   3-phosphonatooxypyruvate(3-) + L-glutamate → 2-Oxoglutarate + O-Phospho-L-serine  (cytosol)

11. Phosphoserine Phosphatase (L-Serine), EC 3.1.3.3
   H2O + O-Phospho-L-serine → phosphate + L-serine  (cytosol)
   Genes: 406559.5.1647_4.peg or 406559.5.1648_4.peg

12. Glycine Hydroxymethyltransferase, Reversible, EC 2.1.2.1
   L-serine + 5,6,7,8-Tetrahydrofolate ⇌ Glycine + H2O + 5,10-Methylenetetrahydrofolate  (cytosol)
   Genes: 406559.5.2083.peg